One subsystem of Genome-scale model of Yarrowia lipolytica W29 (yhong075-sketch/iyali26_gem), a genome-scale metabolic model of Yarrowia lipolytica: 105 reactions and 16 genes.

reaction | equation | compartment | EC | gene rule | PMID
IPS phospholipase C | H2O + mannosylinositol phosphorylceramide A (C24) => ceramide-1-(C24) + mannose-1D-myo-inositol 1-phosphate | endoplasmic reticulum | - | YALI1_D23128g [YALI1D23128g] | -
ceramide-1 hydroxylase (24C) | H+_p+1 + NADPH + ceramide-1-(C24) + oxygen => NADP(+)_C21H28N7O17P3 + ceramide-2-(C24) + H2O | endoplasmic reticulum | - | YALI1_E20626g [YALI1E20626g] | -
ceramide-3 synthase (24C) | H+_p+1 + NADPH + oxygen + ceramide-2-(C24) => NADP(+)_C21H28N7O17P3 + H2O + ceramide-3-(C24) | endoplasmic reticulum | 1.-.-.- | YALI1_F17082g [YALI1F17082g] | -
ceramide-4 synthase (24C) | H+_p+1 + NADPH + oxygen + ceramide-3-(C24) => NADP(+)_C21H28N7O17P3 + H2O + ceramide-4-(C24) | endoplasmic reticulum | 1.-.-.- | YALI1_F17082g [YALI1F17082g] | -
dihydroceramidase | ceramide-2-(C24) + H2O => phytosphingosine + lignoceric acid | endoplasmic reticulum | - | YALI1_D25664g [YALI1D25664g] | -
ceramide-2 synthase (24C) | tetracosanoyl-CoA + phytosphingosine => CoA + ceramide-2-(C24) | endoplasmic reticulum | - | YALI1_F09542g [YALI1F09542g] | -
ceramide-2 synthase (26C) | hexacosanoyl-CoA + phytosphingosine => CoA + ceramide-2-(C26) | endoplasmic reticulum | 2.3.1.24 | YALI1_F09542g [YALI1F09542g] | -
ceramide-3 synthase (26C) | H+_p+1 + NADPH + oxygen + ceramide-2-(C26) => NADP(+)_C21H28N7O17P3 + H2O + ceramide-3-(C26) | endoplasmic reticulum | 1.-.-.- | YALI1_F17082g [YALI1F17082g] | -
ceramide-4 synthase (26C) | H+_p+1 + NADPH + oxygen + ceramide-3-(C26) => NADP(+)_C21H28N7O17P3 + H2O + ceramide-4-(C26) | endoplasmic reticulum | 1.-.-.- | YALI1_F17082g [YALI1F17082g] | -
dihydroceramidase | ceramide-2-(C26) + H2O => phytosphingosine + cerotic acid | endoplasmic reticulum | - | YALI1_D25664g [YALI1D25664g] | -
phytoceramidase | phytosphingosine + lignoceric acid => ceramide-2-(C24) + H2O | endoplasmic reticulum | 3.5.1.23 | YALI1_D25664g [YALI1D25664g] | -
phytoceramidase | phytosphingosine + cerotic acid => ceramide-2-(C26) + H2O | endoplasmic reticulum | 3.5.1.23 | YALI1_D25664g [YALI1D25664g] | -
sphingolipid long chain base kinase (phytosphingosine) | phytosphingosine + ATP => phytosphingosine 1-phosphate + ADP | endoplasmic reticulum | 2.7.1.91 | YALI1_B14826g [YALI1B14826g] | -
Phytosphingosine phosphate lyase | phytosphingosine 1-phosphate => 2-hydroxyhexadecanal + O-phosphoethanolamine + H+_p+1 | endoplasmic reticulum | 4.1.2.27 | COBRAProtein583 [YALI1E33285g] | -
3-dehydrosphinganine reductase | 3-ketosphinganine + H+_p+1 + NADPH => NADP(+)_C21H28N7O17P3 + sphinganine | endoplasmic reticulum | 1.1.1.102 | COBRAProtein42 [YALI1B22883g] | -
ceramide-1 synthase (24C) | sphinganine + tetracosanoyl-CoA => CoA + ceramide-1-(C24) + H+_p+1 | endoplasmic reticulum | - | YALI1_F09542g [YALI1F09542g] | -
ceramide-1 hydroxylase (24C) | H+_p+1 + NADPH + ceramide-1-(C24) + oxygen => NADP(+)_C21H28N7O17P3 + H2O + ceramide-2'-(C24) | endoplasmic reticulum | 1.-.-.- | YALI1_F17082g [YALI1F17082g] | -
ceramide-1 hydroxylase (26C) | H+_p+1 + NADPH + oxygen + ceramide-1-(C26) => NADP(+)_C21H28N7O17P3 + H2O + ceramide-2-(C26) | endoplasmic reticulum | - | YALI1_E20626g [YALI1E20626g] | -
ceramide-1 hydroxylase (26C) | H+_p+1 + NADPH + oxygen + ceramide-1-(C26) => NADP(+)_C21H28N7O17P3 + H2O + ceramide-2'-(C26) | endoplasmic reticulum | 1.-.-.- | YALI1_F17082g [YALI1F17082g] | -
dihydroceramidase | sphinganine + lignoceric acid <=> ceramide-1-(C24) + H2O + H+_p+1 | endoplasmic reticulum | - | YALI1_D25664g [YALI1D25664g] | -
dihydroceramidase | sphinganine + cerotic acid <=> ceramide-1-(C26) + H2O + H+_p+1 | endoplasmic reticulum | - | YALI1_D25664g [YALI1D25664g] | -
serine palmitotransferase | palmitoyl-CoA + L-serine + H+_p+1 => 3-ketosphinganine + CoA + CO2 | endoplasmic reticulum | 2.3.1.50 | YALI1_C04265g [YALI1C04265g] and YALI1_F20637g [YALI1F20637g] | -
sphingoid base-phosphate phosphatase (sphinganine 1-phosphatase) | H2O + sphinganine 1-phosphate + H+_p+1 => sphinganine + phosphate | endoplasmic reticulum | 3.1.3.4, 3.1.3.- | YALI1_E25290g [YALI1E25290g] or YALI1_C15776g [YALI1C15776g] | -
ceramide-1 synthase (26C) | sphinganine + hexacosanoyl-CoA => CoA + ceramide-1-(C26) + H+_p+1 | endoplasmic reticulum | 2.3.1.24 | YALI1_F09542g [YALI1F09542g] | -
dihydroceramide, NADPH: oxygen oxidoreductase | H+_p+1 + NADPH + oxygen + Dihydroceramide => NADP(+)_C21H28N7O17P3 + H2O + Phytoceramide | endoplasmic reticulum | - | YALI1_E20626g [YALI1E20626g] | -
phytosphingosine synthesis | NADPH + sphinganine + oxygen => NADP(+)_C21H28N7O17P3 + H2O + phytosphingosine | endoplasmic reticulum | 2.7.1.17, 1.14.13.169 | YALI1_E20626g [YALI1E20626g] | -
sphingolipid long chain base kinase (sphinganine) | sphinganine + ATP => sphinganine 1-phosphate + ADP + H+_p+1 | endoplasmic reticulum | 2.7.1.91 | YALI1_B14826g [YALI1B14826g] | -
sphinganine phosphate lyase | sphinganine 1-phosphate => O-phosphoethanolamine + hexadecanal + H+_p+1 | endoplasmic reticulum | 4.1.2.27 | COBRAProtein583 [YALI1E33285g] | -
acyl-CoA:sphingosine N-acyltransferase | ceramide-1-(C24) + Acyl-coA => CoA + Dihydroceramide | endoplasmic reticulum | 2.3.1.24, 2.3.1.297, 2.3.1.291, 2.3.1.298 | YALI1_F09542g [YALI1F09542g] or YALI1_D05038g [YALI1D05038g] | -
sphingoid base-phosphate phosphatase (phytosphingosine 1-phosphate) | H2O + phytosphingosine 1-phosphate => phytosphingosine + phosphate | endoplasmic reticulum | 3.1.3.4, 3.1.3.- | YALI1_E25290g [YALI1E25290g] | -
IPS phospholipase C | H2O + mannosylinositol phosphorylceramide A (C26) => ceramide-1-(C26) + mannose-1D-myo-inositol 1-phosphate | endoplasmic reticulum | - | YALI1_D23128g [YALI1D23128g] | -
IPS phospholipase C | H2O + mannosylinositol phosphorylceramide B' (C24) => ceramide-2'-(C24) + mannose-1D-myo-inositol 1-phosphate | endoplasmic reticulum | - | YALI1_D23128g [YALI1D23128g] | -
IPS phospholipase C | H2O + mannosylinositol phosphorylceramide B' (C26) => ceramide-2'-(C26) + mannose-1D-myo-inositol 1-phosphate | endoplasmic reticulum | - | YALI1_D23128g [YALI1D23128g] | -
IPS phospholipase C | H2O + mannosylinositol phosphorylceramide B (C24) => ceramide-2-(C24) + mannose-1D-myo-inositol 1-phosphate | endoplasmic reticulum | - | YALI1_D23128g [YALI1D23128g] | -
IPS phospholipase C | H2O + mannosylinositol phosphorylceramide B (C26) => ceramide-2-(C26) + mannose-1D-myo-inositol 1-phosphate | endoplasmic reticulum | - | YALI1_D23128g [YALI1D23128g] | -
IPS phospholipase C | H2O + mannosylinositol phosphorylceramide C (C24) => ceramide-3-(C24) + mannose-1D-myo-inositol 1-phosphate | endoplasmic reticulum | - | YALI1_D23128g [YALI1D23128g] | -
IPS phospholipase C | H2O + mannosylinositol phosphorylceramide C (C26) => ceramide-3-(C26) + mannose-1D-myo-inositol 1-phosphate | endoplasmic reticulum | - | YALI1_D23128g [YALI1D23128g] | -
IPS phospholipase C | H2O + mannosylinositol phosphorylceramide D (C24) => ceramide-4-(C24) + mannose-1D-myo-inositol 1-phosphate | endoplasmic reticulum | - | YALI1_D23128g [YALI1D23128g] | -
IPS phospholipase C | H2O + mannosylinositol phosphorylceramide D (C26) => ceramide-4-(C26) + mannose-1D-myo-inositol 1-phosphate | endoplasmic reticulum | - | YALI1_D23128g [YALI1D23128g] | -
IPS phospholipase C | H2O + inositol phosphomannosylinositol phosphoceramide A (C24) => ceramide-1-(C24) + mannose-(1D-myo-inositol 1-phosphate)2 | endoplasmic reticulum | - | YALI1_D23128g [YALI1D23128g] | -
IPS phospholipase C | H2O + inositol phosphomannosylinositol phosphoceramide A (C26) => ceramide-1-(C26) + mannose-(1D-myo-inositol 1-phosphate)2 | endoplasmic reticulum | - | YALI1_D23128g [YALI1D23128g] | -
IPS phospholipase C | H2O + inositol phosphomannosylinositol phosphoceramide B' (C24) => ceramide-2'-(C24) + mannose-(1D-myo-inositol 1-phosphate)2 | endoplasmic reticulum | - | YALI1_D23128g [YALI1D23128g] | -
IPS phospholipase C | H2O + inositol phosphomannosylinositol phosphoceramide B' (C26) => ceramide-2'-(C26) + mannose-(1D-myo-inositol 1-phosphate)2 | endoplasmic reticulum | - | YALI1_D23128g [YALI1D23128g] | -
IPS phospholipase C | H2O + inositol phosphomannosylinositol phosphoceramide B (C24) => ceramide-2-(C24) + mannose-(1D-myo-inositol 1-phosphate)2 | endoplasmic reticulum | - | YALI1_D23128g [YALI1D23128g] | -
IPS phospholipase C | H2O + inositol phosphomannosylinositol phosphoceramide B (C26) => ceramide-2-(C26) + mannose-(1D-myo-inositol 1-phosphate)2 | endoplasmic reticulum | - | YALI1_D23128g [YALI1D23128g] | -
IPS phospholipase C | H2O + inositol phosphomannosylinositol phosphoceramide C (C24) => ceramide-3-(C24) + mannose-(1D-myo-inositol 1-phosphate)2 | endoplasmic reticulum | - | YALI1_D23128g [YALI1D23128g] | -
IPS phospholipase C | H2O + inositol phosphomannosylinositol phosphoceramide C (C26) => ceramide-3-(C26) + mannose-(1D-myo-inositol 1-phosphate)2 | endoplasmic reticulum | - | YALI1_D23128g [YALI1D23128g] | -
IPS phospholipase C | H2O + inositol phosphomannosylinositol phosphoceramide D (C24) => ceramide-4-(C24) + mannose-(1D-myo-inositol 1-phosphate)2 | endoplasmic reticulum | - | YALI1_D23128g [YALI1D23128g] | -
IPS phospholipase C | H2O + inositol phosphomannosylinositol phosphoceramide D (C26) => ceramide-4-(C26) + mannose-(1D-myo-inositol 1-phosphate)2 | endoplasmic reticulum | - | YALI1_D23128g [YALI1D23128g] | -
IPS phospholipase C | H2O + inositol-P-ceramide A (C24) => 1D-myo-inositol 3-phosphate + ceramide-1-(C24) | mitochondria | - | YALI1_D23128g [YALI1D23128g] | -
IPS phospholipase C | H2O + inositol-P-ceramide A (C26) => 1D-myo-inositol 3-phosphate + ceramide-1-(C26) | mitochondria | - | YALI1_D23128g [YALI1D23128g] | -
IPS phospholipase C | H2O + inositol-P-ceramide B' (C24) => 1D-myo-inositol 3-phosphate + ceramide-2'-(C24) | mitochondria | - | YALI1_D23128g [YALI1D23128g] | -
IPS phospholipase C | H2O + inositol-P-ceramide B' (C26) => 1D-myo-inositol 3-phosphate + ceramide-2'-(C26) | mitochondria | - | YALI1_D23128g [YALI1D23128g] | -
IPS phospholipase C | H2O + inositol-P-ceramide B (C24) => 1D-myo-inositol 3-phosphate + ceramide-2-(C24) | mitochondria | - | YALI1_D23128g [YALI1D23128g] | -
IPS phospholipase C | H2O + inositol-P-ceramide B (C26) => 1D-myo-inositol 3-phosphate + ceramide-2-(C26) | mitochondria | - | YALI1_D23128g [YALI1D23128g] | -
IPS phospholipase C | H2O + inositol-P-ceramide C (C24) => 1D-myo-inositol 3-phosphate + ceramide-3-(C24) | mitochondria | - | YALI1_D23128g [YALI1D23128g] | -
IPS phospholipase C | H2O + inositol-P-ceramide C (C26) => 1D-myo-inositol 3-phosphate + ceramide-3-(C26) | mitochondria | - | YALI1_D23128g [YALI1D23128g] | -
IPS phospholipase C | H2O + inositol-P-ceramide D (C24) => 1D-myo-inositol 3-phosphate + ceramide-4-(C24) | mitochondria | - | YALI1_D23128g [YALI1D23128g] | -
IPS phospholipase C | H2O + inositol-P-ceramide D (C26) => 1D-myo-inositol 3-phosphate + ceramide-4-(C26) | mitochondria | - | YALI1_D23128g [YALI1D23128g] | -
IPS phospholipase C | H2O + mannosylinositol phosphorylceramide A (C24) => ceramide-1-(C24) + mannose-1D-myo-inositol 1-phosphate | mitochondria | - | YALI1_D23128g [YALI1D23128g] | -
IPS phospholipase C | H2O + mannosylinositol phosphorylceramide A (C26) => ceramide-1-(C26) + mannose-1D-myo-inositol 1-phosphate | mitochondria | - | YALI1_D23128g [YALI1D23128g] | -
IPS phospholipase C | H2O + mannosylinositol phosphorylceramide B' (C24) => ceramide-2'-(C24) + mannose-1D-myo-inositol 1-phosphate | mitochondria | - | YALI1_D23128g [YALI1D23128g] | -
IPS phospholipase C | H2O + mannosylinositol phosphorylceramide B' (C26) => ceramide-2'-(C26) + mannose-1D-myo-inositol 1-phosphate | mitochondria | - | YALI1_D23128g [YALI1D23128g] | -
IPS phospholipase C | H2O + mannosylinositol phosphorylceramide B (C24) => ceramide-2-(C24) + mannose-1D-myo-inositol 1-phosphate | mitochondria | - | YALI1_D23128g [YALI1D23128g] | -
IPS phospholipase C | H2O + mannosylinositol phosphorylceramide B (C26) => ceramide-2-(C26) + mannose-1D-myo-inositol 1-phosphate | mitochondria | - | YALI1_D23128g [YALI1D23128g] | -
IPS phospholipase C | H2O + mannosylinositol phosphorylceramide C (C24) => ceramide-3-(C24) + mannose-1D-myo-inositol 1-phosphate | mitochondria | - | YALI1_D23128g [YALI1D23128g] | -
IPS phospholipase C | H2O + mannosylinositol phosphorylceramide C (C26) => ceramide-3-(C26) + mannose-1D-myo-inositol 1-phosphate | mitochondria | - | YALI1_D23128g [YALI1D23128g] | -
IPS phospholipase C | H2O + mannosylinositol phosphorylceramide D (C24) => ceramide-4-(C24) + mannose-1D-myo-inositol 1-phosphate | mitochondria | - | YALI1_D23128g [YALI1D23128g] | -
IPS phospholipase C | H2O + mannosylinositol phosphorylceramide D (C26) => ceramide-4-(C26) + mannose-1D-myo-inositol 1-phosphate | mitochondria | - | YALI1_D23128g [YALI1D23128g] | -
IPS phospholipase C | H2O + inositol phosphomannosylinositol phosphoceramide A (C24) => ceramide-1-(C24) + mannose-(1D-myo-inositol 1-phosphate)2 | mitochondria | - | YALI1_D23128g [YALI1D23128g] | -
IPS phospholipase C | H2O + inositol phosphomannosylinositol phosphoceramide A (C26) => ceramide-1-(C26) + mannose-(1D-myo-inositol 1-phosphate)2 | mitochondria | - | YALI1_D23128g [YALI1D23128g] | -
IPS phospholipase C | H2O + inositol phosphomannosylinositol phosphoceramide B' (C24) => ceramide-2'-(C24) + mannose-(1D-myo-inositol 1-phosphate)2 | mitochondria | - | YALI1_D23128g [YALI1D23128g] | -
IPS phospholipase C | H2O + inositol phosphomannosylinositol phosphoceramide B' (C26) => ceramide-2'-(C26) + mannose-(1D-myo-inositol 1-phosphate)2 | mitochondria | - | YALI1_D23128g [YALI1D23128g] | -
IPS phospholipase C | H2O + inositol phosphomannosylinositol phosphoceramide B (C24) => ceramide-2-(C24) + mannose-(1D-myo-inositol 1-phosphate)2 | mitochondria | - | YALI1_D23128g [YALI1D23128g] | -
IPS phospholipase C | H2O + inositol phosphomannosylinositol phosphoceramide B (C26) => ceramide-2-(C26) + mannose-(1D-myo-inositol 1-phosphate)2 | mitochondria | - | YALI1_D23128g [YALI1D23128g] | -
IPS phospholipase C | H2O + inositol phosphomannosylinositol phosphoceramide C (C24) => ceramide-3-(C24) + mannose-(1D-myo-inositol 1-phosphate)2 | mitochondria | - | YALI1_D23128g [YALI1D23128g] | -
IPS phospholipase C | H2O + inositol phosphomannosylinositol phosphoceramide C (C26) => ceramide-3-(C26) + mannose-(1D-myo-inositol 1-phosphate)2 | mitochondria | - | YALI1_D23128g [YALI1D23128g] | -
IPS phospholipase C | H2O + inositol phosphomannosylinositol phosphoceramide D (C24) => ceramide-4-(C24) + mannose-(1D-myo-inositol 1-phosphate)2 | mitochondria | - | YALI1_D23128g [YALI1D23128g] | -
IPS phospholipase C | H2O + inositol phosphomannosylinositol phosphoceramide D (C26) => ceramide-4-(C26) + mannose-(1D-myo-inositol 1-phosphate)2 | mitochondria | - | YALI1_D23128g [YALI1D23128g] | -
IPS phospholipase C | H2O + inositol-P-ceramide A (C24) => ceramide-1-(C24) + 1D-myo-inositol 1-phosphate + 2 H+_p+1 | endoplasmic reticulum | - | YALI1_D23128g [YALI1D23128g] | -
IPS phospholipase C | H2O + inositol-P-ceramide A (C26) => ceramide-1-(C26) + 1D-myo-inositol 1-phosphate + 2 H+_p+1 | endoplasmic reticulum | - | YALI1_D23128g [YALI1D23128g] | -
IPS phospholipase C | H2O + inositol-P-ceramide B' (C24) => ceramide-2'-(C24) + 1D-myo-inositol 1-phosphate + 2 H+_p+1 | endoplasmic reticulum | - | YALI1_D23128g [YALI1D23128g] | -
IPS phospholipase C | H2O + inositol-P-ceramide B' (C26) => ceramide-2'-(C26) + 1D-myo-inositol 1-phosphate + 2 H+_p+1 | endoplasmic reticulum | - | YALI1_D23128g [YALI1D23128g] | -
IPS phospholipase C | H2O + inositol-P-ceramide B (C24) => ceramide-2-(C24) + 1D-myo-inositol 1-phosphate + 2 H+_p+1 | endoplasmic reticulum | - | YALI1_D23128g [YALI1D23128g] | -
IPS phospholipase C | H2O + inositol-P-ceramide B (C26) => ceramide-2-(C26) + 1D-myo-inositol 1-phosphate + 2 H+_p+1 | endoplasmic reticulum | - | YALI1_D23128g [YALI1D23128g] | -
IPS phospholipase C | H2O + inositol-P-ceramide C (C24) => ceramide-3-(C24) + 1D-myo-inositol 1-phosphate + 2 H+_p+1 | endoplasmic reticulum | - | YALI1_D23128g [YALI1D23128g] | -
IPS phospholipase C | H2O + inositol-P-ceramide C (C26) => ceramide-3-(C26) + 1D-myo-inositol 1-phosphate + 2 H+_p+1 | endoplasmic reticulum | - | YALI1_D23128g [YALI1D23128g] | -
IPS phospholipase C | H2O + inositol-P-ceramide D (C24) => ceramide-4-(C24) + 1D-myo-inositol 1-phosphate + 2 H+_p+1 | endoplasmic reticulum | - | YALI1_D23128g [YALI1D23128g] | -
IPS phospholipase C | H2O + inositol-P-ceramide D (C26) => ceramide-4-(C26) + 1D-myo-inositol 1-phosphate + 2 H+_p+1 | endoplasmic reticulum | - | YALI1_D23128g [YALI1D23128g] | -
Ceramide-1 synthase (26C) | hexacosanoyl-CoA + Sphinganine => H+_p+1 + CoA + Ceramide-1 (Sphinganine:n-C26:0) | cytoplasm | - | YALI1_F09542g [YALI1F09542g] or YALI1_D05038g [YALI1D05038g] | -
Inositol phosphorylceramide synthase (ceramide-1, 26C), yeast-specific | 0.01 1-phosphatidyl-1D-myo-inositol + Ceramide-1 (Sphinganine:n-C26:0) => 0.01 1,2-Diacyl-sn-glycerol + 0.01 Inositol phosphorylceramide, ceramide-1 (26C), yeast-specific | cytoplasm | 1.14.19.17 | YALI1_D08000g [YALI1D08000g] | -
mannose-inositol phosphorylceramide synthase (ceramide-1, 26C), yeast-specific | GDP-alpha-D-mannose + 0.01 Inositol phosphorylceramide, ceramide-1 (26C), yeast-specific => H+_p+1 + GDP + 0.01 mannosylinositol phosphorylceramide A (C26) | cytoplasm | - | YALI1_F10633g [YALI1F10633g] and YALI1_F21567g [YALI1F21567g] | -
Ceramide-1 synthase (24C) | tetracosanoyl-CoA + Sphinganine => H+_p+1 + CoA + Ceramide-1 (Sphinganine:n-C24:0) | cytoplasm | - | YALI1_F09542g [YALI1F09542g] or YALI1_D05038g [YALI1D05038g] | -
Inositol phosphorylceramide synthase (ceramide-1, 24C), yeast-specific | 0.01 1-phosphatidyl-1D-myo-inositol + Ceramide-1 (Sphinganine:n-C24:0) => 0.01 1,2-Diacyl-sn-glycerol + 0.01 Inositol phosphorylceramide, ceramide-1 (24C), yeast-specific | cytoplasm | 1.14.19.17 | YALI1_D08000g [YALI1D08000g] | -
mannose-inositiol phophorylceramide synthase (ceramide-1, 24C), yeast-specific | GDP-alpha-D-mannose + 0.01 Inositol phosphorylceramide, ceramide-1 (24C), yeast-specific => H+_p+1 + GDP + 0.01 mannosylinositol phosphorylceramide A (C24) | cytoplasm | - | YALI1_F10633g [YALI1F10633g] and YALI1_F21567g [YALI1F21567g] | -
Ceramide-2 synthase (24C) | tetracosanoyl-CoA + Phytosphingosine => H+_p+1 + CoA + Ceramide-2 (Phytosphingosine:n-C24:0) | cytoplasm | - | YALI1_F09542g [YALI1F09542g] or YALI1_D05038g [YALI1D05038g] | -
Inositol phosphorylceramide synthase (ceramide-2, 24C), yeast-specific | 0.01 1-phosphatidyl-1D-myo-inositol + Ceramide-2 (Phytosphingosine:n-C24:0) => 0.01 1,2-Diacyl-sn-glycerol + 0.01 Inositol phosphorylceramide, ceramide-2 (24C), yeast-specific | cytoplasm | 1.14.19.17 | YALI1_D08000g [YALI1D08000g] | -
mannose-inositol phosphorylceramide synthase (ceramide-2, 24C), yeast-specific | GDP-alpha-D-mannose + 0.01 Inositol phosphorylceramide, ceramide-2 (24C), yeast-specific => H+_p+1 + GDP + 0.01 mannosylinositol phosphorylceramide B (C24) | cytoplasm | - | YALI1_F10633g [YALI1F10633g] and YALI1_F21567g [YALI1F21567g] | -
Ceramide-2 synthase (26C) | hexacosanoyl-CoA + Phytosphingosine => H+_p+1 + CoA + Ceramide-2 (Phytosphingosine:n-C26:0) | cytoplasm | - | YALI1_F09542g [YALI1F09542g] or YALI1_D05038g [YALI1D05038g] | -
Inositol phosphoryceramide synthase (ceramide-2, 26C), yeast-specific | 0.01 1-phosphatidyl-1D-myo-inositol + Ceramide-2 (Phytosphingosine:n-C26:0) => 0.01 1,2-Diacyl-sn-glycerol + 0.01 Inositol phosphorylceramide, ceramide-2 (26C), yeast-specific | cytoplasm | 1.14.19.17 | YALI1_D08000g [YALI1D08000g] | -
mannose-inositol phosphorylceramide synthase (ceramide-2, 26C), yeast-specific | GDP-alpha-D-mannose + 0.01 Inositol phosphorylceramide, ceramide-2 (26C), yeast-specific => H+_p+1 + GDP + 0.01 mannosylinositol phosphorylceramide B (C26) | cytoplasm | - | YALI1_F10633g [YALI1F10633g] and YALI1_F21567g [YALI1F21567g] | -
Inositol phosphorylceramide synthase (ceramide-3, 24C), yeast-specific | 0.01 1-phosphatidyl-1D-myo-inositol + Ceramide-3 (Phytosphingosine:n-C24:0OH) => 0.01 1,2-Diacyl-sn-glycerol + 0.01 Inositol phosphorylceramide, ceramide-3 (24C), yeast-specific | cytoplasm | 1.14.19.17 | YALI1_D08000g [YALI1D08000g] | -
mannose-inositol phosphorylceramide synthase (ceramide-3, 24C), yeast-specific | GDP-alpha-D-mannose + 0.01 Inositol phosphorylceramide, ceramide-3 (24C), yeast-specific => H+_p+1 + GDP + 0.01 mannosylinositol phosphorylceramide C (C24) | cytoplasm | - | YALI1_F10633g [YALI1F10633g] and YALI1_F21567g [YALI1F21567g] | -
Inositol phosphorylceramide synthase (ceramide-3, 26C), yeast-specific | 0.01 1-phosphatidyl-1D-myo-inositol + Ceramide-3 (Phytosphingosine:n-C26:0OH) => 0.01 1,2-Diacyl-sn-glycerol + 0.01 Inositol phosphorylceramide, ceramide-3 (26C), yeast-specific | cytoplasm | 1.14.19.17 | YALI1_D08000g [YALI1D08000g] | -
mannose-inositol phosphorylceramide synthase (ceramide-3, 26C), yeast-specific | GDP-alpha-D-mannose + 0.01 Inositol phosphorylceramide, ceramide-3 (26C), yeast-specific => H+_p+1 + GDP + 0.01 mannosylinositol phosphorylceramide C (C26) | cytoplasm | - | YALI1_F10633g [YALI1F10633g] and YALI1_F21567g [YALI1F21567g] | -

Subsystem: Sphingolipid metabolism